Fatty acid elongation in Lactobacillus crispatus
Subsystem of Lactobacillus crispatus strain C037 (Tjmoutinho/Lactobacillus), a genome-scale metabolic model of Lactobacillus crispatus. It holds 6 reactions and 1 gene.
The model file names no subsystems; reactions are grouped by the subsystem or pathway that their identifiers have in BiGG, VMH, KEGG or MetaCyc, so a group may be only a fragment of its pathway.

1. Hexanoyl-CoA:acetyl-CoA C-acyltransferase, EC 2.3.1.16
   Acetyl-CoA + Hexanoyl-CoA <=> CoA + 3-Oxooctanoyl-CoA  (cytosol)
   Genes: 47770__SBML_DOT*SBML_DOT__peg_._1074

2. Octanoyl-CoA:acetyl-CoA C-acyltransferase, EC 2.3.1.16
   Acetyl-CoA + Octanoyl-CoA <=> CoA + 3-Oxodecanoyl-CoA  (cytosol)
   Genes: 47770__SBML_DOT*SBML_DOT__peg_._1074

3. myristoyl-CoA:acetylCoA C-myristoyltransferase, EC 2.3.1.155, 2.3.1.16
   Acetyl-CoA + Myristoyl-CoA <=> CoA + 3-Oxopalmitoyl-CoA  (cytosol)
   Genes: 47770__SBML_DOT*SBML_DOT__peg_._1074

4. Decanoyl-CoA:acetyl-CoA C-acyltransferase, EC 2.3.1.16
   Acetyl-CoA + Decanoyl-CoA <=> CoA + 3-Oxododecanoyl-CoA  (cytosol)
   Genes: 47770__SBML_DOT*SBML_DOT__peg_._1074

5. butanoyl-CoA:acetyl-CoA C-butanoyltransferase, EC 2.3.1.16, 2.3.1.9
   Acetyl-CoA + Butyryl-CoA <=> CoA + 3-Oxohexanoyl-CoA  (cytosol)
   Genes: 47770__SBML_DOT*SBML_DOT__peg_._1074 or 47770__SBML_DOT*SBML_DOT__peg_._1074

6. Lauroyl-CoA:acetyl-CoA C-acyltransferase, EC 2.3.1.16
   Acetyl-CoA + Lauroyl-CoA <=> CoA + 3-Oxotetradecanoyl-CoA  (cytosol)
   Genes: 47770__SBML_DOT*SBML_DOT__peg_._1074